Organism: Escherichia coli K-12 MG1655
Source: ECMDB

Proteins:
1-acyl-sn-glycerol-3-phosphate acyltransferase (plsC, b3018, P26647); Acyl carrier protein (acpP, b1094, P0A6A8); CDP-diacylglycerol--glycerol-3-phosphate 3-phosphatidyltransferase (pgsA, b1912, P0ABF8); CDP-diacylglycerol--serine O-phosphatidyltransferase (pssA, b2585, P23830); Cardiolipin synthase C (clsC, b1046, P75919); Glycerol-3-phosphate acyltransferase (plsB, b4041, P0A7A7); Glycerol-3-phosphate dehydrogenase [NAD(P)+] (gpsA, b3608, P0A6S7); Phosphatidate cytidylyltransferase (cdsA, b0175, P0ABG1); Phosphatidylserine decarboxylase proenzyme (psd, b4160, P0A8K1)

Metabolites:
CDP-DG(19:1(9Z)/18:1(9Z)); CL(19:0cycv8c/14:0/14:0/17:0cycw7c); Carbon dioxide; Coenzyme A; Cytidine monophosphate; Cytidine triphosphate; DG(19:1(9Z)/18:1(9Z)/0:0); Dihydroxyacetone phosphate; Ethanolamine; Glycerol 3-phosphate; Hydrogen ion; L-Serine; LPA(18:1(9Z)/0:0); NADP; NADPH; Octadecenoyl-CoA (N-C18:1CoA); PE(14:0/17:0cycw7c); PG(19:0cycv8c/14:0(3-OH)); PGP(18:1(9Z)/18:1(9Z)); PS(14:0(3-OH)/17:0cycw7c); PS(19:iso/18:1(9Z)); Pyrophosphate; Stearoyl-CoA

Reactions of these enzymes among the pathway's metabolites:
1. Dihydroxyacetone phosphate + Hydrogen Ion + NADPH => NADP + Glycerol 3-phosphate; enzyme: Glycerol-3-phosphate dehydrogenase [NAD(P)+] (gpsA)
2. DG(19:1(9Z)/18:1(9Z)/0:0) + Hydrogen Ion + Cytidine triphosphate => Pyrophosphate + CDP-DG(19:1(9Z)/18:1(9Z)); enzyme: Phosphatidate cytidylyltransferase (cdsA)
3. CDP-DG(19:1(9Z)/18:1(9Z)) + Glycerol 3-phosphate => Hydrogen Ion + Cytidine monophosphate + PGP(18:1(9Z)/18:1(9Z)); enzyme: CDP-diacylglycerol--glycerol-3-phosphate 3-phosphatidyltransferase (pgsA)

Pathway: phospholipid biosynthesis (CL(19:0cycv8c/14:0/14:0/17:0cycw7c)) (PW001251)